Mergem of draft translated to metanetx (mergem v1.1.0) (natJimenez/eukaryo_methods), a genome-scale metabolic model of an organism or community that the file does not name: subsystems with one or two reactions (part 6 of 11)
The model file names no subsystems; reactions are grouped by the subsystem or pathway that their identifiers have in BiGG, VMH, KEGG or MetaCyc, so a group may be only a fragment of its pathway.

taurine biosynthesis II
- hypotaurine + H2O + NAD+ => taurine + NADH + H+ in the cytosol. hypotaurine monooxygenase, encoded by gp_EGW__ZERO____THREE____TWO____NINE____FIVE______FOUR____SIX______ONE__ or gp_EGW__ZERO____NINE____TWO____TWO____SEVEN______FOUR____SIX______ONE__ or gp_EGW__ONE____ZERO____THREE____TWO____FIVE______FOUR____SIX______ONE__ or gp_EGW__ZERO____THREE____TWO____NINE____FOUR______FOUR____SIX______ONE__ or gp_EGW__ONE____ZERO____THREE____TWO____SIX______FOUR____SIX______ONE__.
- (R)-4'-phosphopantothenate + L-cysteine + ATP => H+ + (R)-4'-phosphopantothenoyl-L-cysteine + diphosphate + AMP in the cytosol. phosphopantothenate-cysteine ligase (ATP), encoded by gp_EGW__ONE____ZERO____SIX____SIX____ONE______FOUR____SIX______ONE__.

methylerythritol phosphate pathway I
- isopentenyl diphosphate <=> prenyl diphosphate in the cytosol. isopentenyl-diphosphate Δ-isomerase, encoded by gp_EGV__NINE____FIVE____ONE____ZERO____THREE______FOUR____SIX______ONE__ or gp_EGW__ONE____THREE____SIX____EIGHT____FIVE______FOUR____SIX______ONE__ or gp_EGV__NINE____FIVE____ONE____ZERO____TWO______FOUR____SIX______ONE__.

methylerythritol phosphate pathway II
- isopentenyl diphosphate <=> prenyl diphosphate in the cytosol. isopentenyl-diphosphate Δ-isomerase, encoded by gp_EGV__NINE____FIVE____ONE____ZERO____THREE______FOUR____SIX______ONE__ or gp_EGW__ONE____THREE____SIX____EIGHT____FIVE______FOUR____SIX______ONE__ or gp_EGV__NINE____FIVE____ONE____ZERO____TWO______FOUR____SIX______ONE__.

UDP-N-acetyl-D-galactosamine biosynthesis III
- β-D-fructofuranose 6-phosphate + L-glutamine <=> D-glucosamine 6-phosphate + L-glutamate in the cytosol. L-glutamine—D-fructose-6-phosphate aminotransferase, encoded by gp_EGW__ZERO____TWO____EIGHT____SEVEN____EIGHT______FOUR____SIX______ONE__.
- H+ + UTP + N-acetyl-α-D-galactosamine 1-phosphate => diphosphate + UDP-N-acetyl-α-D-galactosamine in the cytosol. UDP-N-acetylgalactosamine diphosphorylase, encoded by gp_EGW__ONE____ONE____SIX____ONE____SEVEN______FOUR____SIX______ONE__ or gp_EGW__ZERO____SIX____ONE____SEVEN____ZERO______FOUR____SIX______ONE__.

CMP-legionaminate biosynthesis I
- β-D-fructofuranose 6-phosphate + L-glutamine <=> D-glucosamine 6-phosphate + L-glutamate in the cytosol. L-glutamine—D-fructose-6-phosphate aminotransferase, encoded by gp_EGW__ZERO____TWO____EIGHT____SEVEN____EIGHT______FOUR____SIX______ONE__.

UDP-N-acetyl-D-glucosamine biosynthesis I
- β-D-fructofuranose 6-phosphate + L-glutamine <=> D-glucosamine 6-phosphate + L-glutamate in the cytosol. L-glutamine—D-fructose-6-phosphate aminotransferase, encoded by gp_EGW__ZERO____TWO____EIGHT____SEVEN____EIGHT______FOUR____SIX______ONE__.
- UTP + N-acetyl-α-D-glucosamine 1-phosphate + H+ => UDP-N-acetyl-α-D-glucosamine + diphosphate in the cytosol. N-acetylglucosamine-1-phosphate uridyltransferase, encoded by gp_EGW__ONE____ONE____SIX____ONE____SEVEN______FOUR____SIX______ONE__ or gp_EGW__ZERO____SIX____ONE____SEVEN____ZERO______FOUR____SIX______ONE__.

pyruvate fermentation to lactate
- (S)-lactate + NAD+ <=> pyruvate + NADH + H+ in the cytosol. L-lactate dehydrogenase, encoded by gp_EGV__NINE____ONE____EIGHT____ONE____FOUR______FOUR____SIX______ONE__ or gp_EGW__ZERO____THREE____SEVEN____SIX____ONE______FOUR____SIX______ONE__ or gp_EGW__ZERO____TWO____NINE____FOUR____FOUR______FOUR____SIX______ONE__ or gp_EGW__ZERO____ZERO____THREE____EIGHT____TWO______FOUR____SIX______ONE__ or gp_EGW__ZERO____ZERO____THREE____EIGHT____THREE______FOUR____SIX______ONE__ or gp_EGW__ZERO____ZERO____FIVE____SIX____SEVEN______FOUR____SIX______ONE__ or gp_EGW__ZERO____SIX____ZERO____ZERO____FIVE______FOUR____SIX______ONE__ or gp_EGW__ZERO____THREE____TWO____ONE____FOUR______FOUR____SIX______ONE__ or gp_EGV__NINE____FOUR____TWO____THREE____NINE______FOUR____SIX______ONE__ or gp_EGW__ZERO____SIX____ZERO____ZERO____FOUR______FOUR____SIX______ONE__.

L-arabinose degradation II
- xylitol + NADP+ <=> L-xylulose + NADPH + H+ in the cytosol. L-xylulose reductase, encoded by gp_EGW__ZERO____SIX____TWO____SEVEN____NINE______FOUR____SIX______ONE__.

lanosterol biosynthesis
- (3S)-2,3-epoxy-2,3-dihydrosqualene => lanosterol in the cytosol. lanosterol synthase, encoded by gp_EGV__NINE____EIGHT____ZERO____THREE____ONE______FOUR____SIX______ONE__.

traumatin and (Z)-3-hexen-1-yl acetate biosynthesis
- linoleate + oxygen => (13S)-HPODE in the cytosol. linoleate 13S-lipoxygenase, encoded by gp_EGV__NINE____THREE____NINE____TWO____FOUR______FOUR____SIX______ONE__.
- oxygen + α-linolenate => 13(S)-HPOTE in the cytosol. linoleate 13S-lipoxygenase, encoded by gp_EGV__NINE____THREE____NINE____TWO____FOUR______FOUR____SIX______ONE__.

divinyl ether biosynthesis II
- linoleate + oxygen => (13S)-HPODE in the cytosol. linoleate 13S-lipoxygenase, encoded by gp_EGV__NINE____THREE____NINE____TWO____FOUR______FOUR____SIX______ONE__.

fatty acid biosynthesis (plant mitochondria)
- malonate + CoA + ATP => malonyl-CoA + AMP + diphosphate in the cytosol. malonyl-CoA synthetase, encoded by gp_EGV__NINE____FOUR____ZERO____SIX____SEVEN______FOUR____SIX______ONE__.
- malonyl-CoA + a soluble [acyl-carrier protein] => CoA + a malonyl-[acp] in the cytosol. [acyl-carrier-protein] S-malonyltransferase, encoded by gp_EGW__ZERO____THREE____THREE____TWO____ZERO______FOUR____SIX______ONE__.

mupirocin biosynthesis
- malonyl-CoA + a soluble [acyl-carrier protein] => CoA + a malonyl-[acp] in the cytosol. [acyl-carrier-protein] S-malonyltransferase, encoded by gp_EGW__ZERO____THREE____THREE____TWO____ZERO______FOUR____SIX______ONE__.

fatty acid biosynthesis initiation I
- acetyl-CoA + a [carboxyl-carrier protein dimer]-N6-carboxybiotinyl-L-lysine => malonyl-CoA + a [biotin carboxyl-carrier-protein dimer]-N6-biotinyl-L-lysine in the cytosol. acetyl-CoA carboxyltransferase, encoded by gp_EGW__ONE____ZERO____SIX____TWO____ONE______FOUR____SIX______ONE__ or gp_EGV__NINE____SEVEN____THREE____SEVEN____TWO______FOUR____SIX______ONE__ or gp_EGV__NINE____SIX____SEVEN____ZERO____FOUR______FOUR____SIX______ONE__ or gp_EGV__NINE____FOUR____NINE____TWO____ZERO______FOUR____SIX______ONE__.
- malonyl-CoA + a soluble [acyl-carrier protein] => CoA + a malonyl-[acp] in the cytosol. [acyl-carrier-protein] S-malonyltransferase, encoded by gp_EGW__ZERO____THREE____THREE____TWO____ZERO______FOUR____SIX______ONE__.

glycolate and glyoxylate degradation II
- acetyl-CoA + H2O + glyoxylate => H+ + (S)-malate + CoA in the cytosol. malate synthase, encoded by gp_EGW__ZERO____NINE____THREE____SIX____FOUR______FOUR____SIX______ONE__.

D-xylose degradation IV
- acetyl-CoA + H2O + glyoxylate => H+ + (S)-malate + CoA in the cytosol. malate synthase, encoded by gp_EGW__ZERO____NINE____THREE____SIX____FOUR______FOUR____SIX______ONE__.

L-arabinose degradation IV
- acetyl-CoA + H2O + glyoxylate => H+ + (S)-malate + CoA in the cytosol. malate synthase, encoded by gp_EGW__ZERO____NINE____THREE____SIX____FOUR______FOUR____SIX______ONE__.

mannitol degradation II
- D-mannopyranose + ATP => D-mannopyranose 6-phosphate + ADP + H+ in the cytosol. mannokinase, encoded by gp_EGV__NINE____THREE____SEVEN____EIGHT____FOUR______FOUR____SIX______ONE__ or gp_EGW__ZERO____EIGHT____SIX____TWO____SIX______FOUR____SIX______ONE__ or gp_EGV__NINE____THREE____SEVEN____EIGHT____THREE______FOUR____SIX______ONE__ or gp_EGV__NINE____SIX____THREE____FOUR____ZERO______FOUR____SIX______ONE__ or gp_EGW__ZERO____TWO____FOUR____TWO____ZERO______FOUR____SIX______ONE__ or gp_EGV__NINE____SIX____FOUR____EIGHT____NINE______FOUR____SIX______ONE__.
- D-mannopyranose 6-phosphate <=> β-D-fructofuranose 6-phosphate in the cytosol. mannose-6-phosphate isomerase, encoded by gp_EGW__ZERO____FOUR____ZERO____ONE____EIGHT______FOUR____SIX______ONE__.

1,5-anhydrofructose degradation
- D-mannopyranose + ATP => D-mannopyranose 6-phosphate + ADP + H+ in the cytosol. mannokinase, encoded by gp_EGV__NINE____THREE____SEVEN____EIGHT____FOUR______FOUR____SIX______ONE__ or gp_EGW__ZERO____EIGHT____SIX____TWO____SIX______FOUR____SIX______ONE__ or gp_EGV__NINE____THREE____SEVEN____EIGHT____THREE______FOUR____SIX______ONE__ or gp_EGV__NINE____SIX____THREE____FOUR____ZERO______FOUR____SIX______ONE__ or gp_EGW__ZERO____TWO____FOUR____TWO____ZERO______FOUR____SIX______ONE__ or gp_EGV__NINE____SIX____FOUR____EIGHT____NINE______FOUR____SIX______ONE__.
- D-mannopyranose 6-phosphate <=> β-D-fructofuranose 6-phosphate in the cytosol. mannose-6-phosphate isomerase, encoded by gp_EGW__ZERO____FOUR____ZERO____ONE____EIGHT______FOUR____SIX______ONE__.

beta-1,4-D-mannosyl-N-acetyl-D-glucosamine degradation
- α-D-mannose 1-phosphate <=> D-mannopyranose 6-phosphate in the cytosol. phosphomannomutase, encoded by gp_EGW__ONE____THREE____NINE____FIVE____SEVEN______FOUR____SIX______ONE__ or gp_EGV__NINE____SIX____EIGHT____NINE____EIGHT______FOUR____SIX______ONE__ or gp_EGW__ONE____FOUR____EIGHT____ONE____SEVEN______FOUR____SIX______ONE__.
- D-mannopyranose 6-phosphate <=> β-D-fructofuranose 6-phosphate in the cytosol. mannose-6-phosphate isomerase, encoded by gp_EGW__ZERO____FOUR____ZERO____ONE____EIGHT______FOUR____SIX______ONE__.

mannitol biosynthesis
- D-mannopyranose 6-phosphate <=> β-D-fructofuranose 6-phosphate in the cytosol. mannose-6-phosphate isomerase, encoded by gp_EGW__ZERO____FOUR____ZERO____ONE____EIGHT______FOUR____SIX______ONE__.

D-mannose degradation I
- D-mannopyranose 6-phosphate <=> β-D-fructofuranose 6-phosphate in the cytosol. mannose-6-phosphate isomerase, encoded by gp_EGW__ZERO____FOUR____ZERO____ONE____EIGHT______FOUR____SIX______ONE__.

beta-(1,4)-mannan degradation
- α-D-mannose 1-phosphate <=> D-mannopyranose 6-phosphate in the cytosol. phosphomannomutase, encoded by gp_EGW__ONE____THREE____NINE____FIVE____SEVEN______FOUR____SIX______ONE__ or gp_EGV__NINE____SIX____EIGHT____NINE____EIGHT______FOUR____SIX______ONE__ or gp_EGW__ONE____FOUR____EIGHT____ONE____SEVEN______FOUR____SIX______ONE__.
- D-mannopyranose 6-phosphate <=> β-D-fructofuranose 6-phosphate in the cytosol. mannose-6-phosphate isomerase, encoded by gp_EGW__ZERO____FOUR____ZERO____ONE____EIGHT______FOUR____SIX______ONE__.

formaldehyde oxidation VII (THF pathway)
- a 5,10-methylenetetrahydrofolate + NADP+ <=> a 5,10-methenyltetrahydrofolate + NADPH in the cytosol. methylenetetrahydrofolate dehydrogenase, encoded by gp_EGV__NINE____FIVE____NINE____THREE____SIX______FOUR____SIX______ONE__ or gp_EGW__ZERO____ONE____ZERO____ZERO____THREE______FOUR____SIX______ONE__ or gp_EGW__ZERO____NINE____NINE____SIX____TWO______FOUR____SIX______ONE__ or gp_EGW__ONE____ZERO____NINE____FIVE____ONE______FOUR____SIX______ONE__ or gp_EGV__NINE____NINE____SEVEN____SIX____FIVE______FOUR____SIX______ONE__.
- a 5,10-methenyltetrahydrofolate + H2O <=> a 10-formyltetrahydrofolate + H+ in the cytosol. methenyltetrahydrofolate cyclohydrolase, encoded by gp_EGV__NINE____FIVE____NINE____THREE____SIX______FOUR____SIX______ONE__ or gp_EGW__ZERO____ONE____ZERO____ZERO____THREE______FOUR____SIX______ONE__ or gp_EGW__ZERO____NINE____NINE____SIX____TWO______FOUR____SIX______ONE__ or gp_EGW__ONE____ZERO____NINE____FIVE____ONE______FOUR____SIX______ONE__ or gp_EGV__NINE____TWO____ONE____EIGHT____NINE______FOUR____SIX______ONE__ or gp_EGV__NINE____NINE____SEVEN____SIX____FIVE______FOUR____SIX______ONE__.

conversion of succinate to propanoate
- (R)-methylmalonyl-CoA <=> succinyl-CoA in the cytosol. methylmalonyl-CoA mutase, encoded by gp_EGW__ZERO____THREE____ZERO____NINE____TWO______FOUR____SIX______ONE__.

S-methyl-L-methionine cycle
- S-methyl-L-methionine + L-homocysteine => H+ + 2 L-methionine in the cytosol. homocysteine S-methyltransferase, encoded by gp_EGW__ZERO____FOUR____TWO____ONE____SEVEN______FOUR____SIX______ONE__.

mycothiol biosynthesis
- D-glucopyranose 6-phosphate => 1D-myo-inositol 3-monophosphate in the cytosol. inositol-3-phosphate synthase, encoded by gp_EGV__NINE____SEVEN____FOUR____THREE____NINE______FOUR____SIX______ONE__.

phosphatidylinositol biosynthesis I (bacteria)
- D-glucopyranose 6-phosphate => 1D-myo-inositol 3-monophosphate in the cytosol. inositol-3-phosphate synthase, encoded by gp_EGV__NINE____SEVEN____FOUR____THREE____NINE______FOUR____SIX______ONE__.
- a 1-phosphatidyl-1D-myo-inositol 3-phosphate + H2O => a 1-phosphatidyl-1D-myo-inositol + phosphate in the cytosol. phosphatidylinositol-3-phosphate 3-phosphatase, encoded by gp_EGW__ZERO____SIX____SIX____THREE____ZERO______FOUR____SIX______ONE__ or gp_EGW__ZERO____ZERO____THREE____TWO____SIX______FOUR____SIX______ONE__ or gp_EGW__ONE____ZERO____THREE____FIVE____THREE______FOUR____SIX______ONE__ or gp_EGW__ZERO____EIGHT____THREE____SIX____ZERO______FOUR____SIX______ONE__ or gp_EGV__NINE____SIX____SIX____TWO____ZERO______FOUR____SIX______ONE__ or gp_EGV__NINE____ONE____EIGHT____TWO____TWO______FOUR____SIX______ONE__ or gp_EGW__ZERO____ZERO____EIGHT____EIGHT____NINE______FOUR____SIX______ONE__ or gp_EGW__ZERO____SIX____ONE____EIGHT____FOUR______FOUR____SIX______ONE__ or gp_EGW__ZERO____FOUR____SIX____TWO____SIX______FOUR____SIX______ONE__ or gp_EGW__ZERO____NINE____TWO____FOUR____ZERO______FOUR____SIX______ONE__ or gp_EGW__ZERO____ZERO____NINE____THREE____TWO______FOUR____SIX______ONE__ or gp_EGW__ONE____TWO____THREE____ZERO____FOUR______FOUR____SIX______ONE__ or gp_EGW__ZERO____ONE____FOUR____SEVEN____ZERO______FOUR____SIX______ONE__ or gp_EGV__NINE____EIGHT____EIGHT____FIVE____FOUR______FOUR____SIX______ONE__ or gp_EGW__ONE____ONE____FOUR____ZERO____ZERO______FOUR____SIX______ONE__ or gp_EGW__ONE____TWO____SEVEN____NINE____TWO______FOUR____SIX______ONE__ or gp_EGV__NINE____ONE____EIGHT____TWO____ONE______FOUR____SIX______ONE__ or gp_EGW__ZERO____NINE____EIGHT____NINE____FOUR______FOUR____SIX______ONE__ or gp_EGV__NINE____NINE____NINE____THREE____ONE______FOUR____SIX______ONE__.

di-myo-inositol phosphate biosynthesis
- D-glucopyranose 6-phosphate => 1D-myo-inositol 3-monophosphate in the cytosol. inositol-3-phosphate synthase, encoded by gp_EGV__NINE____SEVEN____FOUR____THREE____NINE______FOUR____SIX______ONE__.

myo-inositol biosynthesis
- D-glucopyranose 6-phosphate => 1D-myo-inositol 3-monophosphate in the cytosol. inositol-3-phosphate synthase, encoded by gp_EGV__NINE____SEVEN____FOUR____THREE____NINE______FOUR____SIX______ONE__.
- 1D-myo-inositol 3-monophosphate + H2O => myo-inositol + phosphate in the cytosol. inositol-1(or 4)-monophosphatase, encoded by gp_EGW__ZERO____ZERO____SEVEN____ONE____SIX______FOUR____SIX______ONE__ or gp_EGV__NINE____FIVE____EIGHT____ONE____SEVEN______FOUR____SIX______ONE__ or gp_EGV__NINE____EIGHT____TWO____THREE____FIVE______FOUR____SIX______ONE__ or gp_EGV__NINE____TWO____ZERO____SIX____NINE______FOUR____SIX______ONE__.

UDP-alpha-D-glucuronate biosynthesis (from myo-inositol)
- oxygen + myo-inositol => D-glucopyranuronate + H+ + H2O in the cytosol. myo-inositol oxygenase, encoded by gp_EGW__ZERO____ONE____ZERO____FOUR____NINE______FOUR____SIX______ONE__.

N-acetylglucosamine degradation II
- N-acetyl-D-glucosamine + ATP => N-acetyl-D-glucosamine 6-phosphate + H+ + ADP in the cytosol. N-acetyl-D-glucosamine kinase, encoded by gp_EGW__ONE____ONE____ONE____FOUR____THREE______FOUR____SIX______ONE__.

heparan sulfate degradation
- N-sulfo-D-glucosamine + H2O => D-glucosamine + sulfate in the cytosol. N-sulfoglucosamine sulfohydrolase, encoded by gp_EGW__ZERO____EIGHT____TWO____FIVE____THREE______FOUR____SIX______ONE__.

heparin degradation
- N-sulfo-D-glucosamine + H2O => D-glucosamine + sulfate in the cytosol. N-sulfoglucosamine sulfohydrolase, encoded by gp_EGW__ZERO____EIGHT____TWO____FIVE____THREE______FOUR____SIX______ONE__.

NAD phosphorylation and transhydrogenation
- NAD+ + ATP => H+ + NADP+ + ADP in the cytosol. NAD kinase, encoded by gp_EGW__ZERO____ZERO____THREE____THREE____EIGHT______FOUR____SIX______ONE__ or gp_EGV__NINE____SEVEN____FIVE____FIVE____SEVEN______FOUR____SIX______ONE__ or gp_EGW__ZERO____FOUR____ONE____FIVE____FOUR______FOUR____SIX______ONE__.
- NADP+ [cytosol] + NADH [cytosol] + H+ [extracellular] => NADPH [cytosol] + NAD+ [cytosol] + H+ [cytosol]. pyridine nucleotide transhydrogenase, encoded by gp_EGW__ONE____FIVE____ONE____ONE____NINE______FOUR____SIX______ONE__ or gp_EGW__ONE____FIVE____ONE____TWO____FOUR______FOUR____SIX______ONE__ or gp_EGW__ZERO____ZERO____SEVEN____TWO____FIVE______FOUR____SIX______ONE__.

NAD phosphorylation and dephosphorylation
- NAD+ + ATP => H+ + NADP+ + ADP in the cytosol. NAD kinase, encoded by gp_EGW__ZERO____ZERO____THREE____THREE____EIGHT______FOUR____SIX______ONE__ or gp_EGV__NINE____SEVEN____FIVE____FIVE____SEVEN______FOUR____SIX______ONE__ or gp_EGW__ZERO____FOUR____ONE____FIVE____FOUR______FOUR____SIX______ONE__.
- NADP+ [cytosol] + NADH [cytosol] + H+ [extracellular] => NADPH [cytosol] + NAD+ [cytosol] + H+ [cytosol]. pyridine nucleotide transhydrogenase, encoded by gp_EGW__ONE____FIVE____ONE____ONE____NINE______FOUR____SIX______ONE__ or gp_EGW__ONE____FIVE____ONE____TWO____FOUR______FOUR____SIX______ONE__ or gp_EGW__ZERO____ZERO____SEVEN____TWO____FIVE______FOUR____SIX______ONE__.

mitochondrial NADPH production (yeast)
- NAD+ + ATP => H+ + NADP+ + ADP in the cytosol. NAD kinase, encoded by gp_EGW__ZERO____ZERO____THREE____THREE____EIGHT______FOUR____SIX______ONE__ or gp_EGV__NINE____SEVEN____FIVE____FIVE____SEVEN______FOUR____SIX______ONE__ or gp_EGW__ZERO____FOUR____ONE____FIVE____FOUR______FOUR____SIX______ONE__.
- a ubiquinone + H+ + NADH => an ubiquinol + NAD+ in the cytosol. NADH dehydrogenase (ubiquinone), encoded by gp_EGV__NINE____NINE____FOUR____FOUR____TWO______FOUR____SIX______ONE__ or gp_EGV__NINE____SEVEN____THREE____SIX____EIGHT______FOUR____SIX______ONE__ or gp_EGW__ONE____FOUR____ONE____TWO____THREE______FOUR____SIX______ONE__ or gp_EGV__NINE____ONE____SIX____SIX____SIX______FOUR____SIX______ONE__ or gp_EGV__NINE____TWO____SIX____SIX____TWO______FOUR____SIX______ONE__ or gp_EGV__NINE____EIGHT____THREE____FIVE____EIGHT______FOUR____SIX______ONE__ or gp_EGW__ZERO____TWO____NINE____ONE____SEVEN______FOUR____SIX______ONE__ or gp_EGW__ONE____TWO____THREE____SIX____EIGHT______FOUR____SIX______ONE__ or gp_EGV__NINE____FOUR____TWO____THREE____SIX______FOUR____SIX______ONE__ or gp_EGV__NINE____TWO____ONE____EIGHT____TWO______FOUR____SIX______ONE__ or gp_EGW__ONE____ZERO____SEVEN____SEVEN____ONE______FOUR____SIX______ONE__ or gp_EGW__ZERO____ZERO____ONE____FOUR____FOUR______FOUR____SIX______ONE__ or gp_EGW__ONE____FOUR____SEVEN____FIVE____NINE______FOUR____SIX______ONE__ or gp_EGV__NINE____TWO____ZERO____FIVE____FIVE______FOUR____SIX______ONE__ or gp_EGW__ONE____TWO____THREE____SIX____TWO______FOUR____SIX______ONE__ or gp_EGV__NINE____EIGHT____FIVE____ZERO____FOUR______FOUR____SIX______ONE__ or gp_EGW__ONE____ZERO____SIX____EIGHT____ZERO______FOUR____SIX______ONE__ or gp_EGW__ONE____FOUR____NINE____THREE____SEVEN______FOUR____SIX______ONE__ or gp_EGV__NINE____FOUR____ONE____EIGHT____ZERO______FOUR____SIX______ONE__ or gp_EGW__ZERO____THREE____EIGHT____EIGHT____TWO______FOUR____SIX______ONE__ or gp_EGW__ZERO____NINE____TWO____FIVE____FOUR______FOUR____SIX______ONE__ or gp_EGV__NINE____NINE____FOUR____NINE____EIGHT______FOUR____SIX______ONE__ or gp_EGW__ZERO____EIGHT____FIVE____TWO____EIGHT______FOUR____SIX______ONE__ or gp_EGV__NINE____NINE____EIGHT____FOUR____NINE______FOUR____SIX______ONE__ or gp_EGW__ZERO____ZERO____FOUR____FOUR____NINE______FOUR____SIX______ONE__ or gp_EGW__ZERO____ZERO____TWO____ONE____TWO______FOUR____SIX______ONE__ or gp_EGW__ZERO____THREE____NINE____FIVE____THREE______FOUR____SIX______ONE__ or gp_EGW__ZERO____SEVEN____ZERO____ZERO____NINE______FOUR____SIX______ONE__ or gp_EGV__NINE____FIVE____THREE____ZERO____ONE______FOUR____SIX______ONE__ or gp_EGW__ZERO____SEVEN____THREE____SIX____SEVEN______FOUR____SIX______ONE__ or gp_EGW__ZERO____ZERO____SIX____FIVE____NINE______FOUR____SIX______ONE__ or gp_EGW__ZERO____FOUR____FOUR____THREE____SIX______FOUR____SIX______ONE__ or gp_EGW__ZERO____EIGHT____FIVE____SIX____FOUR______FOUR____SIX______ONE__ or gp_EGW__ZERO____NINE____SEVEN____TWO____SIX______FOUR____SIX______ONE__ or gp_EGW__ZERO____TWO____THREE____FIVE____FOUR______FOUR____SIX______ONE__ or gp_EGV__NINE____SEVEN____ZERO____FIVE____SEVEN______FOUR____SIX______ONE__.

NADH to cytochrome bd oxidase electron transfer I
- a ubiquinone [cytosol] + NADH [cytosol] + 5 H+ [cytosol] <=> 4 H+ [extracellular] + NAD+ [cytosol] + an ubiquinol [cytosol]. NADH dehydrogenase (ubiquinone), encoded by gp_EGV__NINE____THREE____EIGHT____ONE____ONE______FOUR____SIX______ONE__ or gp_EGV__NINE____NINE____FOUR____FOUR____TWO______FOUR____SIX______ONE__ or gp_EGV__NINE____SEVEN____THREE____SIX____EIGHT______FOUR____SIX______ONE__ or gp_EGW__ONE____FOUR____ONE____TWO____THREE______FOUR____SIX______ONE__ or gp_EGV__NINE____ONE____SIX____SIX____SIX______FOUR____SIX______ONE__ or gp_EGV__NINE____TWO____SIX____SIX____TWO______FOUR____SIX______ONE__ or gp_EGV__NINE____EIGHT____THREE____FIVE____EIGHT______FOUR____SIX______ONE__ or gp_EGW__ZERO____TWO____NINE____ONE____SEVEN______FOUR____SIX______ONE__ or gp_EGW__ONE____TWO____THREE____SIX____EIGHT______FOUR____SIX______ONE__ or gp_EGV__NINE____FOUR____TWO____THREE____SIX______FOUR____SIX______ONE__ or gp_EGV__NINE____TWO____ONE____EIGHT____TWO______FOUR____SIX______ONE__ or gp_EGW__ONE____ZERO____SEVEN____SEVEN____ONE______FOUR____SIX______ONE__ or gp_EGW__ZERO____ZERO____ONE____FOUR____FOUR______FOUR____SIX______ONE__ or gp_EGW__ONE____FOUR____SEVEN____FIVE____NINE______FOUR____SIX______ONE__ or gp_EGW__ONE____TWO____THREE____SIX____TWO______FOUR____SIX______ONE__ or gp_EGV__NINE____TWO____ZERO____FIVE____FIVE______FOUR____SIX______ONE__ or gp_EGV__NINE____EIGHT____FIVE____ZERO____FOUR______FOUR____SIX______ONE__ or gp_EGW__ONE____ZERO____SIX____EIGHT____ZERO______FOUR____SIX______ONE__ or gp_EGW__ONE____FOUR____NINE____THREE____SEVEN______FOUR____SIX______ONE__ or gp_EGV__NINE____FOUR____ONE____EIGHT____ZERO______FOUR____SIX______ONE__ or gp_EGW__ZERO____THREE____EIGHT____EIGHT____TWO______FOUR____SIX______ONE__ or gp_EGW__ZERO____NINE____TWO____FIVE____FOUR______FOUR____SIX______ONE__ or gp_EGV__NINE____NINE____FOUR____NINE____EIGHT______FOUR____SIX______ONE__ or gp_EGW__ZERO____EIGHT____FIVE____TWO____EIGHT______FOUR____SIX______ONE__ or gp_EGV__NINE____NINE____EIGHT____FOUR____NINE______FOUR____SIX______ONE__ or gp_EGW__ZERO____ZERO____FOUR____FOUR____NINE______FOUR____SIX______ONE__ or gp_EGW__ZERO____ZERO____TWO____ONE____TWO______FOUR____SIX______ONE__ or gp_EGV__NINE____FIVE____THREE____ZERO____ONE______FOUR____SIX______ONE__ or gp_EGW__ZERO____THREE____NINE____FIVE____THREE______FOUR____SIX______ONE__ or gp_EGW__ZERO____SEVEN____THREE____SIX____SEVEN______FOUR____SIX______ONE__ or gp_EGW__ZERO____SEVEN____ZERO____ZERO____NINE______FOUR____SIX______ONE__ or gp_EGW__ZERO____ZERO____SIX____FIVE____NINE______FOUR____SIX______ONE__ or gp_EGW__ZERO____FOUR____FOUR____THREE____SIX______FOUR____SIX______ONE__ or gp_EGW__ZERO____EIGHT____FIVE____SIX____FOUR______FOUR____SIX______ONE__ or gp_EGW__ZERO____NINE____SEVEN____TWO____SIX______FOUR____SIX______ONE__ or gp_EGW__ZERO____TWO____THREE____FIVE____FOUR______FOUR____SIX______ONE__ or gp_EGV__NINE____SEVEN____ZERO____FIVE____SEVEN______FOUR____SIX______ONE__ or gp_EGV__NINE____TWO____TWO____SEVEN____FOUR______FOUR____SIX______ONE__.

NADH to cytochrome bo oxidase electron transfer I
- a ubiquinone [cytosol] + NADH [cytosol] + 5 H+ [cytosol] <=> 4 H+ [extracellular] + NAD+ [cytosol] + an ubiquinol [cytosol]. NADH dehydrogenase (ubiquinone), encoded by gp_EGV__NINE____THREE____EIGHT____ONE____ONE______FOUR____SIX______ONE__ or gp_EGV__NINE____NINE____FOUR____FOUR____TWO______FOUR____SIX______ONE__ or gp_EGV__NINE____SEVEN____THREE____SIX____EIGHT______FOUR____SIX______ONE__ or gp_EGW__ONE____FOUR____ONE____TWO____THREE______FOUR____SIX______ONE__ or gp_EGV__NINE____ONE____SIX____SIX____SIX______FOUR____SIX______ONE__ or gp_EGV__NINE____TWO____SIX____SIX____TWO______FOUR____SIX______ONE__ or gp_EGV__NINE____EIGHT____THREE____FIVE____EIGHT______FOUR____SIX______ONE__ or gp_EGW__ZERO____TWO____NINE____ONE____SEVEN______FOUR____SIX______ONE__ or gp_EGW__ONE____TWO____THREE____SIX____EIGHT______FOUR____SIX______ONE__ or gp_EGV__NINE____FOUR____TWO____THREE____SIX______FOUR____SIX______ONE__ or gp_EGV__NINE____TWO____ONE____EIGHT____TWO______FOUR____SIX______ONE__ or gp_EGW__ONE____ZERO____SEVEN____SEVEN____ONE______FOUR____SIX______ONE__ or gp_EGW__ZERO____ZERO____ONE____FOUR____FOUR______FOUR____SIX______ONE__ or gp_EGW__ONE____FOUR____SEVEN____FIVE____NINE______FOUR____SIX______ONE__ or gp_EGW__ONE____TWO____THREE____SIX____TWO______FOUR____SIX______ONE__ or gp_EGV__NINE____TWO____ZERO____FIVE____FIVE______FOUR____SIX______ONE__ or gp_EGV__NINE____EIGHT____FIVE____ZERO____FOUR______FOUR____SIX______ONE__ or gp_EGW__ONE____ZERO____SIX____EIGHT____ZERO______FOUR____SIX______ONE__ or gp_EGW__ONE____FOUR____NINE____THREE____SEVEN______FOUR____SIX______ONE__ or gp_EGV__NINE____FOUR____ONE____EIGHT____ZERO______FOUR____SIX______ONE__ or gp_EGW__ZERO____THREE____EIGHT____EIGHT____TWO______FOUR____SIX______ONE__ or gp_EGW__ZERO____NINE____TWO____FIVE____FOUR______FOUR____SIX______ONE__ or gp_EGV__NINE____NINE____FOUR____NINE____EIGHT______FOUR____SIX______ONE__ or gp_EGW__ZERO____EIGHT____FIVE____TWO____EIGHT______FOUR____SIX______ONE__ or gp_EGV__NINE____NINE____EIGHT____FOUR____NINE______FOUR____SIX______ONE__ or gp_EGW__ZERO____ZERO____FOUR____FOUR____NINE______FOUR____SIX______ONE__ or gp_EGW__ZERO____ZERO____TWO____ONE____TWO______FOUR____SIX______ONE__ or gp_EGV__NINE____FIVE____THREE____ZERO____ONE______FOUR____SIX______ONE__ or gp_EGW__ZERO____THREE____NINE____FIVE____THREE______FOUR____SIX______ONE__ or gp_EGW__ZERO____SEVEN____THREE____SIX____SEVEN______FOUR____SIX______ONE__ or gp_EGW__ZERO____SEVEN____ZERO____ZERO____NINE______FOUR____SIX______ONE__ or gp_EGW__ZERO____ZERO____SIX____FIVE____NINE______FOUR____SIX______ONE__ or gp_EGW__ZERO____FOUR____FOUR____THREE____SIX______FOUR____SIX______ONE__ or gp_EGW__ZERO____EIGHT____FIVE____SIX____FOUR______FOUR____SIX______ONE__ or gp_EGW__ZERO____NINE____SEVEN____TWO____SIX______FOUR____SIX______ONE__ or gp_EGW__ZERO____TWO____THREE____FIVE____FOUR______FOUR____SIX______ONE__ or gp_EGV__NINE____SEVEN____ZERO____FIVE____SEVEN______FOUR____SIX______ONE__ or gp_EGV__NINE____TWO____TWO____SEVEN____FOUR______FOUR____SIX______ONE__.

aerobic respiration III (alternative oxidase pathway)
- a ubiquinone [cytosol] + NADH [cytosol] + 5 H+ [cytosol] <=> 4 H+ [extracellular] + NAD+ [cytosol] + an ubiquinol [cytosol]. NADH dehydrogenase (ubiquinone), encoded by gp_EGV__NINE____THREE____EIGHT____ONE____ONE______FOUR____SIX______ONE__ or gp_EGV__NINE____NINE____FOUR____FOUR____TWO______FOUR____SIX______ONE__ or gp_EGV__NINE____SEVEN____THREE____SIX____EIGHT______FOUR____SIX______ONE__ or gp_EGW__ONE____FOUR____ONE____TWO____THREE______FOUR____SIX______ONE__ or gp_EGV__NINE____ONE____SIX____SIX____SIX______FOUR____SIX______ONE__ or gp_EGV__NINE____TWO____SIX____SIX____TWO______FOUR____SIX______ONE__ or gp_EGV__NINE____EIGHT____THREE____FIVE____EIGHT______FOUR____SIX______ONE__ or gp_EGW__ZERO____TWO____NINE____ONE____SEVEN______FOUR____SIX______ONE__ or gp_EGW__ONE____TWO____THREE____SIX____EIGHT______FOUR____SIX______ONE__ or gp_EGV__NINE____FOUR____TWO____THREE____SIX______FOUR____SIX______ONE__ or gp_EGV__NINE____TWO____ONE____EIGHT____TWO______FOUR____SIX______ONE__ or gp_EGW__ONE____ZERO____SEVEN____SEVEN____ONE______FOUR____SIX______ONE__ or gp_EGW__ZERO____ZERO____ONE____FOUR____FOUR______FOUR____SIX______ONE__ or gp_EGW__ONE____FOUR____SEVEN____FIVE____NINE______FOUR____SIX______ONE__ or gp_EGW__ONE____TWO____THREE____SIX____TWO______FOUR____SIX______ONE__ or gp_EGV__NINE____TWO____ZERO____FIVE____FIVE______FOUR____SIX______ONE__ or gp_EGV__NINE____EIGHT____FIVE____ZERO____FOUR______FOUR____SIX______ONE__ or gp_EGW__ONE____ZERO____SIX____EIGHT____ZERO______FOUR____SIX______ONE__ or gp_EGW__ONE____FOUR____NINE____THREE____SEVEN______FOUR____SIX______ONE__ or gp_EGV__NINE____FOUR____ONE____EIGHT____ZERO______FOUR____SIX______ONE__ or gp_EGW__ZERO____THREE____EIGHT____EIGHT____TWO______FOUR____SIX______ONE__ or gp_EGW__ZERO____NINE____TWO____FIVE____FOUR______FOUR____SIX______ONE__ or gp_EGV__NINE____NINE____FOUR____NINE____EIGHT______FOUR____SIX______ONE__ or gp_EGW__ZERO____EIGHT____FIVE____TWO____EIGHT______FOUR____SIX______ONE__ or gp_EGV__NINE____NINE____EIGHT____FOUR____NINE______FOUR____SIX______ONE__ or gp_EGW__ZERO____ZERO____FOUR____FOUR____NINE______FOUR____SIX______ONE__ or gp_EGW__ZERO____ZERO____TWO____ONE____TWO______FOUR____SIX______ONE__ or gp_EGV__NINE____FIVE____THREE____ZERO____ONE______FOUR____SIX______ONE__ or gp_EGW__ZERO____THREE____NINE____FIVE____THREE______FOUR____SIX______ONE__ or gp_EGW__ZERO____SEVEN____THREE____SIX____SEVEN______FOUR____SIX______ONE__ or gp_EGW__ZERO____SEVEN____ZERO____ZERO____NINE______FOUR____SIX______ONE__ or gp_EGW__ZERO____ZERO____SIX____FIVE____NINE______FOUR____SIX______ONE__ or gp_EGW__ZERO____FOUR____FOUR____THREE____SIX______FOUR____SIX______ONE__ or gp_EGW__ZERO____EIGHT____FIVE____SIX____FOUR______FOUR____SIX______ONE__ or gp_EGW__ZERO____NINE____SEVEN____TWO____SIX______FOUR____SIX______ONE__ or gp_EGW__ZERO____TWO____THREE____FIVE____FOUR______FOUR____SIX______ONE__ or gp_EGV__NINE____SEVEN____ZERO____FIVE____SEVEN______FOUR____SIX______ONE__ or gp_EGV__NINE____TWO____TWO____SEVEN____FOUR______FOUR____SIX______ONE__.
- a ubiquinone + succinate => an ubiquinol + fumarate in the cytosol. succinate dehydrogenase (ubiquinone), encoded by gp_EGW__ZERO____NINE____ZERO____FOUR____ONE______FOUR____SIX______ONE__ or gp_EGV__NINE____TWO____EIGHT____NINE____FIVE______FOUR____SIX______ONE__ or gp_EGW__ONE____FOUR____ONE____SEVEN____TWO______FOUR____SIX______ONE__ or gp_EGW__ZERO____EIGHT____FIVE____SIX____NINE______FOUR____SIX______ONE__.

Fe(II) oxidation
- a ubiquinone [cytosol] + NADH [cytosol] + 5 H+ [cytosol] <=> 4 H+ [extracellular] + NAD+ [cytosol] + an ubiquinol [cytosol]. NADH dehydrogenase (ubiquinone), encoded by gp_EGV__NINE____THREE____EIGHT____ONE____ONE______FOUR____SIX______ONE__ or gp_EGV__NINE____NINE____FOUR____FOUR____TWO______FOUR____SIX______ONE__ or gp_EGV__NINE____SEVEN____THREE____SIX____EIGHT______FOUR____SIX______ONE__ or gp_EGW__ONE____FOUR____ONE____TWO____THREE______FOUR____SIX______ONE__ or gp_EGV__NINE____ONE____SIX____SIX____SIX______FOUR____SIX______ONE__ or gp_EGV__NINE____TWO____SIX____SIX____TWO______FOUR____SIX______ONE__ or gp_EGV__NINE____EIGHT____THREE____FIVE____EIGHT______FOUR____SIX______ONE__ or gp_EGW__ZERO____TWO____NINE____ONE____SEVEN______FOUR____SIX______ONE__ or gp_EGW__ONE____TWO____THREE____SIX____EIGHT______FOUR____SIX______ONE__ or gp_EGV__NINE____FOUR____TWO____THREE____SIX______FOUR____SIX______ONE__ or gp_EGV__NINE____TWO____ONE____EIGHT____TWO______FOUR____SIX______ONE__ or gp_EGW__ONE____ZERO____SEVEN____SEVEN____ONE______FOUR____SIX______ONE__ or gp_EGW__ZERO____ZERO____ONE____FOUR____FOUR______FOUR____SIX______ONE__ or gp_EGW__ONE____FOUR____SEVEN____FIVE____NINE______FOUR____SIX______ONE__ or gp_EGW__ONE____TWO____THREE____SIX____TWO______FOUR____SIX______ONE__ or gp_EGV__NINE____TWO____ZERO____FIVE____FIVE______FOUR____SIX______ONE__ or gp_EGV__NINE____EIGHT____FIVE____ZERO____FOUR______FOUR____SIX______ONE__ or gp_EGW__ONE____ZERO____SIX____EIGHT____ZERO______FOUR____SIX______ONE__ or gp_EGW__ONE____FOUR____NINE____THREE____SEVEN______FOUR____SIX______ONE__ or gp_EGV__NINE____FOUR____ONE____EIGHT____ZERO______FOUR____SIX______ONE__ or gp_EGW__ZERO____THREE____EIGHT____EIGHT____TWO______FOUR____SIX______ONE__ or gp_EGW__ZERO____NINE____TWO____FIVE____FOUR______FOUR____SIX______ONE__ or gp_EGV__NINE____NINE____FOUR____NINE____EIGHT______FOUR____SIX______ONE__ or gp_EGW__ZERO____EIGHT____FIVE____TWO____EIGHT______FOUR____SIX______ONE__ or gp_EGV__NINE____NINE____EIGHT____FOUR____NINE______FOUR____SIX______ONE__ or gp_EGW__ZERO____ZERO____FOUR____FOUR____NINE______FOUR____SIX______ONE__ or gp_EGW__ZERO____ZERO____TWO____ONE____TWO______FOUR____SIX______ONE__ or gp_EGV__NINE____FIVE____THREE____ZERO____ONE______FOUR____SIX______ONE__ or gp_EGW__ZERO____THREE____NINE____FIVE____THREE______FOUR____SIX______ONE__ or gp_EGW__ZERO____SEVEN____THREE____SIX____SEVEN______FOUR____SIX______ONE__ or gp_EGW__ZERO____SEVEN____ZERO____ZERO____NINE______FOUR____SIX______ONE__ or gp_EGW__ZERO____ZERO____SIX____FIVE____NINE______FOUR____SIX______ONE__ or gp_EGW__ZERO____FOUR____FOUR____THREE____SIX______FOUR____SIX______ONE__ or gp_EGW__ZERO____EIGHT____FIVE____SIX____FOUR______FOUR____SIX______ONE__ or gp_EGW__ZERO____NINE____SEVEN____TWO____SIX______FOUR____SIX______ONE__ or gp_EGW__ZERO____TWO____THREE____FIVE____FOUR______FOUR____SIX______ONE__ or gp_EGV__NINE____SEVEN____ZERO____FIVE____SEVEN______FOUR____SIX______ONE__ or gp_EGV__NINE____TWO____TWO____SEVEN____FOUR______FOUR____SIX______ONE__.
- 2 an oxidized CycA1 cytochrome [extracellular] + an ubiquinol [cytosol] => 2 a reduced CycA1 cytochrome [extracellular] + a ubiquinone [cytosol] + 2 H+ [cytosol]. ubiquinol-cytochrome-c reductase, encoded by gp_EGV__NINE____TWO____ONE____THREE____TWO______FOUR____SIX______ONE__ or gp_EGW__ZERO____FIVE____SIX____SEVEN____EIGHT______FOUR____SIX______ONE__ or gp_EGV__NINE____SEVEN____ZERO____ZERO____NINE______FOUR____SIX______ONE__ or gp_EGV__NINE____NINE____FIVE____ONE____FOUR______FOUR____SIX______ONE__ or gp_EGV__NINE____NINE____TWO____THREE____ZERO______FOUR____SIX______ONE__ or gp_EGW__ZERO____ONE____SEVEN____ONE____EIGHT______FOUR____SIX______ONE__ or gp_EGW__ONE____FOUR____ZERO____FOUR____SEVEN______FOUR____SIX______ONE__ or gp_EGW__ONE____TWO____THREE____ZERO____TWO______FOUR____SIX______ONE__ or gp_EGV__NINE____FOUR____FIVE____SEVEN____THREE______FOUR____SIX______ONE__.

menaquinol-4 biosynthesis II
- NADH + menadione + H+ => NAD+ + menadiol in the cytosol. NADH dehydrogenase (quinone), encoded by gp_EGV__NINE____NINE____FOUR____FOUR____TWO______FOUR____SIX______ONE__ or gp_EGV__NINE____SEVEN____THREE____SIX____EIGHT______FOUR____SIX______ONE__ or gp_EGW__ONE____FOUR____ONE____TWO____THREE______FOUR____SIX______ONE__ or gp_EGV__NINE____ONE____SIX____SIX____SIX______FOUR____SIX______ONE__ or gp_EGV__NINE____TWO____SIX____SIX____TWO______FOUR____SIX______ONE__ or gp_EGV__NINE____EIGHT____THREE____FIVE____EIGHT______FOUR____SIX______ONE__ or gp_EGW__ZERO____TWO____NINE____ONE____SEVEN______FOUR____SIX______ONE__ or gp_EGW__ONE____TWO____THREE____SIX____EIGHT______FOUR____SIX______ONE__ or gp_EGV__NINE____FOUR____TWO____THREE____SIX______FOUR____SIX______ONE__ or gp_EGV__NINE____TWO____ONE____EIGHT____TWO______FOUR____SIX______ONE__ or gp_EGW__ONE____ZERO____SEVEN____SEVEN____ONE______FOUR____SIX______ONE__ or gp_EGW__ZERO____ZERO____ONE____FOUR____FOUR______FOUR____SIX______ONE__ or gp_EGW__ONE____FOUR____SEVEN____FIVE____NINE______FOUR____SIX______ONE__ or gp_EGW__ONE____TWO____THREE____SIX____TWO______FOUR____SIX______ONE__ or gp_EGV__NINE____TWO____ZERO____FIVE____FIVE______FOUR____SIX______ONE__ or gp_EGV__NINE____EIGHT____FIVE____ZERO____FOUR______FOUR____SIX______ONE__ or gp_EGW__ONE____ZERO____SIX____EIGHT____ZERO______FOUR____SIX______ONE__ or gp_EGW__ONE____FOUR____NINE____THREE____SEVEN______FOUR____SIX______ONE__ or gp_EGV__NINE____FOUR____ONE____EIGHT____ZERO______FOUR____SIX______ONE__ or gp_EGW__ZERO____THREE____EIGHT____EIGHT____TWO______FOUR____SIX______ONE__ or gp_EGW__ZERO____NINE____TWO____FIVE____FOUR______FOUR____SIX______ONE__ or gp_EGV__NINE____NINE____FOUR____NINE____EIGHT______FOUR____SIX______ONE__ or gp_EGW__ZERO____EIGHT____FIVE____TWO____EIGHT______FOUR____SIX______ONE__ or gp_EGV__NINE____NINE____EIGHT____FOUR____NINE______FOUR____SIX______ONE__ or gp_EGW__ZERO____ZERO____FOUR____FOUR____NINE______FOUR____SIX______ONE__ or gp_EGW__ZERO____ZERO____TWO____ONE____TWO______FOUR____SIX______ONE__ or gp_EGV__NINE____FIVE____THREE____ZERO____ONE______FOUR____SIX______ONE__ or gp_EGW__ZERO____SEVEN____ZERO____ZERO____NINE______FOUR____SIX______ONE__ or gp_EGW__ZERO____SEVEN____THREE____SIX____SEVEN______FOUR____SIX______ONE__ or gp_EGW__ZERO____THREE____NINE____FIVE____THREE______FOUR____SIX______ONE__ or gp_EGW__ZERO____ZERO____SIX____FIVE____NINE______FOUR____SIX______ONE__ or gp_EGW__ZERO____FOUR____FOUR____THREE____SIX______FOUR____SIX______ONE__ or gp_EGW__ZERO____EIGHT____FIVE____SIX____FOUR______FOUR____SIX______ONE__ or gp_EGW__ZERO____TWO____THREE____FIVE____FOUR______FOUR____SIX______ONE__ or gp_EGW__ZERO____NINE____SEVEN____TWO____SIX______FOUR____SIX______ONE__ or gp_EGV__NINE____SEVEN____ZERO____FIVE____SEVEN______FOUR____SIX______ONE__.